# Biosynthesis of amino acids - Paenibacillus borealis
KEGG pathway pbd01230
Organism: Paenibacillus borealis (Prokaryotes > Bacteria > Bacilli > Paenibacillus)
Derived from the reference map by orthology, which does not show that the pathway is active here.
Class: Pathway map

Valine/isoleucine biosynthesis, pyruvate => valine / 2-oxobutanoate => isoleucine (module M00019, complete in this genome)
1. Pyruvate => (S)-2-Acetolactate. (S)-2-Acetolactate + CO2 <=> 2 Pyruvate (R00226, EC 2.2.1.6). Catalysed by acetolactate synthase I/II/III large subunit: PBOR_07785, PBOR_23485; acetolactate synthase I/III small subunit: PBOR_07790.
2. (S)-2-Acetolactate <=> 3-Hydroxy-3-methyl-2-oxobutanoic acid (R05071, EC 1.1.1.86). Catalysed by ketol-acid reductoisomerase: PBOR_07795.
3. 3-Hydroxy-3-methyl-2-oxobutanoic acid => (R)-2,3-Dihydroxy-3-methylbutanoate. (R)-2,3-Dihydroxy-3-methylbutanoate + NADP+ <=> 3-Hydroxy-3-methyl-2-oxobutanoic acid + NADPH + H+ (R04440, EC 1.1.1.86). Catalysed by ketol-acid reductoisomerase: PBOR_07795.
* Alternative to steps 2-3: (S)-2-Acetolactate => (R)-2,3-Dihydroxy-3-methylbutanoate. (R)-2,3-Dihydroxy-3-methylbutanoate + NADP+ <=> (S)-2-Acetolactate + NADPH + H+ (R04439, EC 1.1.1.86). Catalysed by ketol-acid reductoisomerase: PBOR_07795.
4. (R)-2,3-Dihydroxy-3-methylbutanoate => 3-Methyl-2-oxobutanoic acid. (R)-2,3-Dihydroxy-3-methylbutanoate <=> 3-Methyl-2-oxobutanoic acid + H2O (R04441, EC 4.2.1.9). Catalysed by dihydroxy-acid dehydratase: PBOR_10085.
5. 3-Methyl-2-oxobutanoic acid <=> L-Valine. L-Valine + 2-Oxoglutarate <=> 3-Methyl-2-oxobutanoic acid + L-Glutamate (R01214, EC 2.6.1.42). Catalysed by branched-chain amino acid aminotransferase: PBOR_28450.
6. New starting compound: 2-Oxobutanoate => (S)-2-Aceto-2-hydroxybutanoate. Pyruvate + 2-Oxobutanoate <=> (S)-2-Aceto-2-hydroxybutanoate + CO2 (R08648, EC 2.2.1.6). Catalysed by acetolactate synthase I/II/III large subunit: PBOR_07785, PBOR_23485; acetolactate synthase I/III small subunit: PBOR_07790.
7. (S)-2-Aceto-2-hydroxybutanoate <=> (R)-3-Hydroxy-3-methyl-2-oxopentanoate (R05069, EC 1.1.1.86). Catalysed by ketol-acid reductoisomerase: PBOR_07795.
8. (R)-3-Hydroxy-3-methyl-2-oxopentanoate => (R)-2,3-Dihydroxy-3-methylpentanoate. (R)-2,3-Dihydroxy-3-methylpentanoate + NADP+ <=> (R)-3-Hydroxy-3-methyl-2-oxopentanoate + NADPH + H+ (R05068, EC 1.1.1.86). Catalysed by ketol-acid reductoisomerase: PBOR_07795.
9. (R)-2,3-Dihydroxy-3-methylpentanoate => (S)-3-Methyl-2-oxopentanoic acid. (R)-2,3-Dihydroxy-3-methylpentanoate <=> (S)-3-Methyl-2-oxopentanoic acid + H2O (R05070, EC 4.2.1.9). Catalysed by dihydroxy-acid dehydratase: PBOR_10085.
10. (S)-3-Methyl-2-oxopentanoic acid <=> L-Isoleucine. L-Isoleucine + 2-Oxoglutarate <=> (S)-3-Methyl-2-oxopentanoic acid + L-Glutamate (R02199, EC 2.6.1.42). Catalysed by branched-chain amino acid aminotransferase: PBOR_28450.

Methionine biosynthesis, aspartate => homoserine => methionine (module M00017, complete in this genome)
1. L-Aspartate => 4-Phospho-L-aspartate. ATP + L-Aspartate <=> ADP + 4-Phospho-L-aspartate (R00480, EC 2.7.2.4). Catalysed by aspartate kinase: PBOR_21190, PBOR_24630.
2. 4-Phospho-L-aspartate => L-Aspartate 4-semialdehyde. L-Aspartate 4-semialdehyde + Orthophosphate + NADP+ <=> 4-Phospho-L-aspartate + NADPH + H+ (R02291, EC 1.2.1.11). Catalysed by aspartate-semialdehyde dehydrogenase: PBOR_16140.
3. L-Aspartate 4-semialdehyde => L-Homoserine. L-Homoserine + NAD+ <=> L-Aspartate 4-semialdehyde + NADH + H+ (R01773, EC 1.1.1.3). Catalysed by homoserine dehydrogenase: PBOR_28465. Alternatively: L-Homoserine + NADP+ <=> L-Aspartate 4-semialdehyde + NADPH + H+ (R01775, EC 1.1.1.3). Catalysed by homoserine dehydrogenase: PBOR_28465.
4. L-Homoserine => O-Succinyl-L-homoserine. Succinyl-CoA + L-Homoserine <=> CoA + O-Succinyl-L-homoserine (R01777, EC 2.3.1.46). Catalysed by homoserine O-succinyltransferase/O-acetyltransferase: PBOR_10585.
5. O-Succinyl-L-homoserine => L-Cystathionine. O-Succinyl-L-homoserine + L-Cysteine <=> L-Cystathionine + Succinate (R03260, EC 2.5.1.48). Catalysed by cystathionine gamma-synthase: PBOR_10590.
6. From the product of step 3: L-Homoserine => O-Phospho-L-homoserine. ATP + L-Homoserine <=> ADP + O-Phospho-L-homoserine (R01771, EC 2.7.1.39). Catalysed by homoserine kinase: PBOR_28460; homoserine kinase type II: PBOR_35595.
7. O-Phospho-L-homoserine => L-Cystathionine. Reaction R13363. No gene is listed for this step.
8. L-Cystathionine => L-Homocysteine. L-Cystathionine + H2O <=> L-Homocysteine + Ammonia + Pyruvate (R01286, EC 4.4.1.13). Catalysed by cysteine-S-conjugate beta-lyase: PBOR_12520, PBOR_19200.
9. L-Homocysteine => L-Methionine. 5-Methyltetrahydrofolate + L-Homocysteine <=> Tetrahydrofolate + L-Methionine (R00946, EC 2.1.1.13). Catalysed by 5-methyltetrahydrofolate--homocysteine methyltransferase: PBOR_20305; methionine synthase / methylenetetrahydrofolate reductase (NADH): PBOR_15635. Alternatively: 5-Methyltetrahydropteroyltri-L-glutamate + L-Homocysteine <=> Tetrahydropteroyltri-L-glutamate + L-Methionine (R04405, EC 2.1.1.14). Catalysed by 5-methyltetrahydropteroyltriglutamate--homocysteine methyltransferase: PBOR_24900.

Lysine biosynthesis, DAP aminotransferase pathway, aspartate => lysine (module M00527, complete in this genome)
1. L-Aspartate => 4-Phospho-L-aspartate. Reaction R00480 (PBOR_21190, PBOR_24630), as in step 1 of module M00017.
2. 4-Phospho-L-aspartate => L-Aspartate 4-semialdehyde. Reaction R02291 (PBOR_16140), as in step 2 of module M00017.
3. L-Aspartate 4-semialdehyde => (2S,4S)-4-Hydroxy-2,3,4,5-tetrahydrodipicolinate. L-Aspartate 4-semialdehyde + Pyruvate <=> (2S,4S)-4-Hydroxy-2,3,4,5-tetrahydrodipicolinate + H2O (R10147, EC 4.3.3.7). Catalysed by 4-hydroxy-tetrahydrodipicolinate synthase: PBOR_21050, PBOR_21185, PBOR_27845, PBOR_30750.
4. (2S,4S)-4-Hydroxy-2,3,4,5-tetrahydrodipicolinate => 2,3,4,5-Tetrahydrodipicolinate. 2,3,4,5-Tetrahydrodipicolinate + NAD+ + H2O <=> (2S,4S)-4-Hydroxy-2,3,4,5-tetrahydrodipicolinate + NADH + H+ (R04198, EC 1.17.1.8). Catalysed by 4-hydroxy-tetrahydrodipicolinate reductase: PBOR_23165. Alternatively: 2,3,4,5-Tetrahydrodipicolinate + NADP+ + H2O <=> (2S,4S)-4-Hydroxy-2,3,4,5-tetrahydrodipicolinate + NADPH + H+ (R04199, EC 1.17.1.8). Catalysed by 4-hydroxy-tetrahydrodipicolinate reductase: PBOR_23165.
5. 2,3,4,5-Tetrahydrodipicolinate => LL-2,6-Diaminoheptanedioate. LL-2,6-Diaminoheptanedioate + 2-Oxoglutarate <=> 2,3,4,5-Tetrahydrodipicolinate + L-Glutamate + H2O (R07613, EC 2.6.1.83). Catalysed by LL-diaminopimelate aminotransferase: PBOR_19915, PBOR_27085.
6. LL-2,6-Diaminoheptanedioate <=> meso-2,6-Diaminoheptanedioate (R02735, EC 5.1.1.7). Catalysed by diaminopimelate epimerase: PBOR_15610.
7. meso-2,6-Diaminoheptanedioate => L-Lysine. meso-2,6-Diaminoheptanedioate <=> L-Lysine + CO2 (R00451, EC 4.1.1.20). Catalysed by diaminopimelate decarboxylase: PBOR_23620.

Histidine biosynthesis, PRPP => histidine (module M00026, complete in this genome)
1. 5-Phospho-alpha-D-ribose 1-diphosphate => 1-(5-Phospho-D-ribosyl)-ATP. 1-(5-Phospho-D-ribosyl)-ATP + Diphosphate <=> ATP + 5-Phospho-alpha-D-ribose 1-diphosphate (R01071, EC 2.4.2.17). Catalysed by ATP phosphoribosyltransferase: PBOR_00760; ATP phosphoribosyltransferase regulatory subunit: PBOR_00755.
2. 1-(5-Phospho-D-ribosyl)-ATP => Phosphoribosyl-AMP. 1-(5-Phospho-D-ribosyl)-ATP + H2O <=> Phosphoribosyl-AMP + Diphosphate (R04035, EC 3.6.1.31). Catalysed by phosphoribosyl-AMP cyclohydrolase / phosphoribosyl-ATP pyrophosphohydrolase: PBOR_00790.
3. Phosphoribosyl-AMP => 5-(5-Phospho-D-ribosylaminoformimino)-1-(5-phosphoribosyl)-imidazole-4-carboxamide. Phosphoribosyl-AMP + H2O <=> 5-(5-Phospho-D-ribosylaminoformimino)-1-(5-phosphoribosyl)-imidazole-4-carboxamide (R04037, EC 3.5.4.19). Catalysed by phosphoribosyl-AMP cyclohydrolase / phosphoribosyl-ATP pyrophosphohydrolase: PBOR_00790.
4. 5-(5-Phospho-D-ribosylaminoformimino)-1-(5-phosphoribosyl)-imidazole-4-carboxamide <=> N-(5'-Phospho-D-1'-ribulosylformimino)-5-amino-1-(5''-phospho-D-ribosyl)-4-imidazolecarboxamide (R04640, EC 5.3.1.16). Catalysed by phosphoribosylformimino-5-aminoimidazole carboxamide ribotide isomerase: PBOR_00780.
5. N-(5'-Phospho-D-1'-ribulosylformimino)-5-amino-1-(5''-phospho-D-ribosyl)-4-imidazolecarboxamide => D-erythro-1-(Imidazol-4-yl)glycerol 3-phosphate. N-(5'-Phospho-D-1'-ribulosylformimino)-5-amino-1-(5''-phospho-D-ribosyl)-4-imidazolecarboxamide + L-Glutamine <=> D-erythro-1-(Imidazol-4-yl)glycerol 3-phosphate + 1-(5'-Phosphoribosyl)-5-amino-4-imidazolecarboxamide + L-Glutamate (R04558, EC 4.3.2.10). Catalysed by imidazole glycerol-phosphate synthase subunit HisF: PBOR_00785; imidazole glycerol-phosphate synthase subunit HisH: hisH (PBOR_00775).
6. D-erythro-1-(Imidazol-4-yl)glycerol 3-phosphate => 3-(Imidazol-4-yl)-2-oxopropyl phosphate. D-erythro-1-(Imidazol-4-yl)glycerol 3-phosphate <=> 3-(Imidazol-4-yl)-2-oxopropyl phosphate + H2O (R03457, EC 4.2.1.19). Catalysed by imidazoleglycerol-phosphate dehydratase: PBOR_00770.
7. 3-(Imidazol-4-yl)-2-oxopropyl phosphate => L-Histidinol phosphate. L-Histidinol phosphate + 2-Oxoglutarate <=> 3-(Imidazol-4-yl)-2-oxopropyl phosphate + L-Glutamate (R03243, EC 2.6.1.9). Catalysed by histidinol-phosphate aminotransferase: PBOR_23250.
8. L-Histidinol phosphate => L-Histidinol. L-Histidinol phosphate + H2O <=> L-Histidinol + Orthophosphate (R03013, EC 3.1.3.15). Catalysed by histidinol-phosphatase (PHP family): PBOR_00795, PBOR_29825.
9. L-Histidinol => L-Histidinal. L-Histidinol + NAD+ <=> L-Histidinal + NADH + H+ (R03012, EC 1.1.1.23). Catalysed by histidinol dehydrogenase: PBOR_00765.
10. L-Histidinal => L-Histidine. L-Histidinal + H2O + NAD+ <=> L-Histidine + NADH + H+ (R01163, EC 1.1.1.23). Catalysed by histidinol dehydrogenase: PBOR_00765.

Shikimate pathway, phosphoenolpyruvate + erythrose-4P => chorismate (module M00022, complete in this genome)
1. Phosphoenolpyruvate + D-Erythrose 4-phosphate => 2-Dehydro-3-deoxy-D-arabino-heptonate 7-phosphate. Phosphoenolpyruvate + D-Erythrose 4-phosphate + H2O <=> 2-Dehydro-3-deoxy-D-arabino-heptonate 7-phosphate + Orthophosphate (R01826, EC 2.5.1.54). Catalysed by 3-deoxy-7-phosphoheptulonate synthase: PBOR_10685; 3-deoxy-7-phosphoheptulonate synthase / chorismate mutase: PBOR_31930.
2. 2-Dehydro-3-deoxy-D-arabino-heptonate 7-phosphate => 3-Dehydroquinate. 2-Dehydro-3-deoxy-D-arabino-heptonate 7-phosphate <=> 3-Dehydroquinate + Orthophosphate (R03083, EC 4.2.3.4). Catalysed by 3-dehydroquinate synthase: PBOR_05175, PBOR_23290.
3. 3-Dehydroquinate => 3-Dehydroshikimate. 3-Dehydroquinate <=> 3-Dehydroshikimate + H2O (R03084, EC 4.2.1.10). Catalysed by 3-dehydroquinate dehydratase I: PBOR_04600.
4. 3-Dehydroshikimate => Shikimate. Shikimate + NADP+ <=> 3-Dehydroshikimate + NADPH + H+ (R02413, EC 1.1.1.25). Catalysed by shikimate dehydrogenase: PBOR_09275.
5. Shikimate => Shikimate 3-phosphate. ATP + Shikimate <=> ADP + Shikimate 3-phosphate (R02412, EC 2.7.1.71). Catalysed by shikimate kinase: PBOR_15385.
6. Shikimate 3-phosphate => 5-O-(1-Carboxyvinyl)-3-phosphoshikimate. Phosphoenolpyruvate + Shikimate 3-phosphate <=> Orthophosphate + 5-O-(1-Carboxyvinyl)-3-phosphoshikimate (R03460, EC 2.5.1.19). Catalysed by 3-phosphoshikimate 1-carboxyvinyltransferase: PBOR_15395.
7. 5-O-(1-Carboxyvinyl)-3-phosphoshikimate => Chorismate. 5-O-(1-Carboxyvinyl)-3-phosphoshikimate <=> Chorismate + Orthophosphate (R01714, EC 4.2.3.5). Catalysed by chorismate synthase: PBOR_23295.

Ornithine biosynthesis, glutamate => ornithine (module M00028, complete in this genome)
1. L-Glutamate => N-Acetyl-L-glutamate. Acetyl-CoA + L-Glutamate <=> CoA + N-Acetyl-L-glutamate (R00259, EC 2.3.1.1). Catalysed by amino-acid N-acetyltransferase: PBOR_27680; glutamate N-acetyltransferase / amino-acid N-acetyltransferase: PBOR_33455; N-acetylglutamate synthase: PBOR_02330.
2. N-Acetyl-L-glutamate => N-Acetyl-L-glutamate 5-phosphate. ATP + N-Acetyl-L-glutamate <=> ADP + N-Acetyl-L-glutamate 5-phosphate (R02649, EC 2.7.2.8). Catalysed by acetylglutamate kinase: PBOR_33450.
3. N-Acetyl-L-glutamate 5-phosphate => N-Acetyl-L-glutamate 5-semialdehyde. N-Acetyl-L-glutamate 5-semialdehyde + Orthophosphate + NADP+ <=> N-Acetyl-L-glutamate 5-phosphate + NADPH + H+ (R03443, EC 1.2.1.38). Catalysed by N-acetyl-gamma-glutamyl-phosphate reductase: argC (PBOR_33460).
4. N-Acetyl-L-glutamate 5-semialdehyde => N-Acetylornithine. N-Acetylornithine + 2-Oxoglutarate <=> N-Acetyl-L-glutamate 5-semialdehyde + L-Glutamate (R02283, EC 2.6.1.11). Catalysed by acetylornithine/N-succinyldiaminopimelate aminotransferase: PBOR_33445.
5. N-Acetylornithine => L-Ornithine. N-Acetylornithine + H2O <=> Acetate + L-Ornithine (R00669, EC 3.5.1.16). Catalysed by acetylornithine deacetylase: PBOR_18845. Alternatively: N-Acetylornithine + L-Glutamate <=> L-Ornithine + N-Acetyl-L-glutamate (R02282, EC 2.3.1.35). Catalysed by glutamate N-acetyltransferase / amino-acid N-acetyltransferase: PBOR_33455.

Glycolysis, core module involving three-carbon compounds (module M00002, complete in this genome)
1. Glycerone phosphate <=> D-Glyceraldehyde 3-phosphate. D-Glyceraldehyde 3-phosphate <=> Glycerone phosphate (R01015, EC 5.3.1.1). Catalysed by triosephosphate isomerase (TIM): tpiA (PBOR_00900).
2. D-Glyceraldehyde 3-phosphate <=> 3-Phospho-D-glyceroyl phosphate. D-Glyceraldehyde 3-phosphate + Orthophosphate + NAD+ <=> 3-Phospho-D-glyceroyl phosphate + NADH + H+ (R01061, EC 1.2.1.12). Catalysed by glyceraldehyde 3-phosphate dehydrogenase (phosphorylating): PBOR_00890.
3. 3-Phospho-D-glyceroyl phosphate <=> 3-Phospho-D-glycerate. ATP + 3-Phospho-D-glycerate <=> ADP + 3-Phospho-D-glyceroyl phosphate (R01512, EC 2.7.2.3). Catalysed by phosphoglycerate kinase: pgk (PBOR_00895).
4. 3-Phospho-D-glycerate <=> 2-Phospho-D-glycerate. 2-Phospho-D-glycerate <=> 3-Phospho-D-glycerate (R01518, EC 5.4.2.11, 5.4.2.12). Catalysed by 2,3-bisphosphoglycerate-dependent phosphoglycerate mutase: PBOR_04180, PBOR_06440, gpmA (PBOR_29770); 2,3-bisphosphoglycerate-independent phosphoglycerate mutase: PBOR_00905; 2,3-bisphosphoglycerate-dependent phosphoglycerate mutase: PBOR_06230, PBOR_14175, PBOR_21000.
5. 2-Phospho-D-glycerate <=> Phosphoenolpyruvate. 2-Phospho-D-glycerate <=> Phosphoenolpyruvate + H2O (R00658, EC 4.2.1.11). Catalysed by enolase 1/2/3: eno (PBOR_00910).
6. Phosphoenolpyruvate => Pyruvate. ATP + Pyruvate <=> ADP + Phosphoenolpyruvate (R00200, EC 2.7.1.40). Catalysed by pyruvate kinase: PBOR_08435, PBOR_11625, PBOR_35785.

Pentose phosphate pathway, non-oxidative phase, fructose-6P => ribose-5P (module M00007, complete in this genome)
1. D-Fructose 6-phosphate + D-Glyceraldehyde 3-phosphate <=> D-Erythrose 4-phosphate + D-Xylulose 5-phosphate (R01067, EC 2.2.1.1). Catalysed by transketolase: PBOR_05895, PBOR_07190.
2. D-Erythrose 4-phosphate + D-Fructose 6-phosphate <=> Sedoheptulose 7-phosphate + D-Glyceraldehyde 3-phosphate. Sedoheptulose 7-phosphate + D-Glyceraldehyde 3-phosphate <=> D-Erythrose 4-phosphate + D-Fructose 6-phosphate (R08575, EC 2.2.1.2). Catalysed by transaldolase: PBOR_15990.
3. Sedoheptulose 7-phosphate + D-Glyceraldehyde 3-phosphate <=> D-Ribose 5-phosphate + D-Xylulose 5-phosphate (R01641, EC 2.2.1.1). Catalysed by transketolase: PBOR_05895, PBOR_07190.
4. D-Xylulose 5-phosphate <=> D-Ribulose 5-phosphate. D-Ribulose 5-phosphate <=> D-Xylulose 5-phosphate (R01529, EC 5.1.3.1). Catalysed by ribulose-phosphate 3-epimerase: PBOR_15705.
5. D-Ribulose 5-phosphate <=> D-Ribose 5-phosphate. D-Ribose 5-phosphate <=> D-Ribulose 5-phosphate (R01056, EC 5.3.1.6). Catalysed by ribose 5-phosphate isomerase A: PBOR_16010; ribose 5-phosphate isomerase B: PBOR_05890.

Formaldehyde assimilation, ribulose monophosphate pathway (module M00345, complete in this genome)
1. D-Ribulose 5-phosphate + Formaldehyde <=> D-arabino-Hex-3-ulose 6-phosphate (R05338, EC 4.1.2.43). Catalysed by 3-hexulose-6-phosphate synthase: PBOR_34755.
2. D-arabino-Hex-3-ulose 6-phosphate <=> D-Fructose 6-phosphate (R05339, EC 5.3.1.27). Catalysed by 6-phospho-3-hexuloisomerase: PBOR_34750.
3. D-Fructose 6-phosphate <=> D-Fructose 1,6-bisphosphate. ATP + D-Fructose 6-phosphate <=> ADP + D-Fructose 1,6-bisphosphate (R00756, EC 2.7.1.11). Catalysed by 6-phosphofructokinase 1: PBOR_13005; 6-phosphofructokinase 2: PBOR_10570.
4. D-Fructose 1,6-bisphosphate <=> D-Glyceraldehyde 3-phosphate. D-Fructose 1,6-bisphosphate <=> Glycerone phosphate + D-Glyceraldehyde 3-phosphate (R01068, EC 4.1.2.13). Catalysed by fructose-bisphosphate aldolase, class I: PBOR_12030; fructose-bisphosphate aldolase, class II: PBOR_00590.

Serine biosynthesis, glycerate-3P => serine (module M00020, complete in this genome)
1. 3-Phospho-D-glycerate <=> 3-Phosphonooxypyruvate. 3-Phospho-D-glycerate + NAD+ <=> 3-Phosphonooxypyruvate + NADH + H+ (R01513, EC 1.1.1.95). Catalysed by D-3-phosphoglycerate dehydrogenase / 2-oxoglutarate reductase: PBOR_23470.
2. 3-Phosphonooxypyruvate <=> O-Phospho-L-serine. O-Phospho-L-serine + 2-Oxoglutarate <=> 3-Phosphonooxypyruvate + L-Glutamate (R04173, EC 2.6.1.52). Catalysed by phosphoserine aminotransferase: PBOR_10705.
3. O-Phospho-L-serine => L-Serine. O-Phospho-L-serine + H2O <=> L-Serine + Orthophosphate (R00582, EC 3.1.3.3). Catalysed by phosphoserine phosphatase: PBOR_20315.

Citrate cycle, first carbon oxidation, oxaloacetate => 2-oxoglutarate (module M00010, complete in this genome)
1. Oxaloacetate + Acetyl-CoA => Citrate. Citrate + CoA <=> Acetyl-CoA + H2O + Oxaloacetate (R00351, EC 2.3.3.1, 2.3.3.5). Catalysed by citrate synthase: PBOR_16330; 2-methylcitrate synthase: PBOR_11655.
2. Citrate => Isocitrate. Citrate <=> cis-Aconitate + H2O (R01325, EC 4.2.1.3). Catalysed by aconitate hydratase A / 2-methylisocitrate dehydratase: PBOR_03205. Then: Isocitrate <=> cis-Aconitate + H2O (R01900, EC 4.2.1.3). Catalysed by aconitate hydratase A / 2-methylisocitrate dehydratase: PBOR_03205. Alternatively: Citrate <=> Isocitrate (R01324, EC 4.2.1.3). Catalysed by aconitate hydratase A / 2-methylisocitrate dehydratase: PBOR_03205.
3. Isocitrate => 2-Oxoglutarate. Isocitrate + NADP+ <=> Oxalosuccinate + NADPH + H+ (R01899, EC 1.1.1.42). Catalysed by isocitrate dehydrogenase: PBOR_11660. Then: Oxalosuccinate <=> 2-Oxoglutarate + CO2 (R00268, EC 1.1.1.42). Catalysed by isocitrate dehydrogenase: PBOR_11660. Alternatively: Isocitrate + NADP+ <=> 2-Oxoglutarate + CO2 + NADPH + H+ (R00267, EC 1.1.1.42). Catalysed by isocitrate dehydrogenase: PBOR_11660.

Proline biosynthesis, glutamate => proline (module M00015, complete in this genome)
1. L-Glutamate => L-Glutamyl 5-phosphate. ATP + L-Glutamate <=> ADP + L-Glutamyl 5-phosphate (R00239, EC 2.7.2.11). Catalysed by glutamate 5-kinase: PBOR_23045.
2. L-Glutamyl 5-phosphate => L-Glutamate 5-semialdehyde. L-Glutamate 5-semialdehyde + Orthophosphate + NADP+ <=> L-Glutamyl 5-phosphate + NADPH + H+ (R03313, EC 1.2.1.41). Catalysed by glutamate-5-semialdehyde dehydrogenase: proA (PBOR_23050).
3. L-Glutamate 5-semialdehyde => (S)-1-Pyrroline-5-carboxylate. L-Glutamate 5-semialdehyde <=> (S)-1-Pyrroline-5-carboxylate + H2O (R03314). Non-enzymatic.
4. (S)-1-Pyrroline-5-carboxylate => L-Proline. L-Proline + NADP+ <=> (S)-1-Pyrroline-5-carboxylate + NADPH + H+ (R01251, EC 1.5.1.2). Catalysed by pyrroline-5-carboxylate reductase: PBOR_06260, PBOR_23055.

Arginine biosynthesis, ornithine => arginine (module M00844, complete in this genome)
1. Carbamoyl phosphate + L-Ornithine => L-Citrulline. Carbamoyl phosphate + L-Ornithine <=> Orthophosphate + L-Citrulline (R01398, EC 2.1.3.3). Catalysed by ornithine carbamoyltransferase: PBOR_16430, PBOR_33440.
2. L-Citrulline + L-Aspartate => N-(L-Arginino)succinate. ATP + L-Citrulline + L-Aspartate <=> AMP + Diphosphate + N-(L-Arginino)succinate (R01954, EC 6.3.4.5). Catalysed by argininosuccinate synthase: PBOR_33430.
3. N-(L-Arginino)succinate => L-Arginine + Fumarate. N-(L-Arginino)succinate <=> Fumarate + L-Arginine (R01086, EC 4.3.2.1). Catalysed by argininosuccinate lyase: PBOR_33425.

Cysteine biosynthesis, serine => cysteine (module M00021, complete in this genome)
1. L-Serine => O-Acetyl-L-serine. L-Serine + Acetyl-CoA <=> O-Acetyl-L-serine + CoA (R00586, EC 2.3.1.30). Catalysed by serine O-acetyltransferase: PBOR_32965.
2. O-Acetyl-L-serine + Hydrogen sulfide => L-Cysteine. O-Acetyl-L-serine + Hydrogen sulfide <=> L-Cysteine + Acetate (R00897, EC 2.5.1.47). Catalysed by cysteine synthase: PBOR_00335, PBOR_14845.

Lysine biosynthesis, succinyl-DAP pathway, aspartate => lysine (module M00016, partly present)
1. L-Aspartate => 4-Phospho-L-aspartate. Reaction R00480 (PBOR_21190, PBOR_24630), as in step 1 of module M00017.
2. 4-Phospho-L-aspartate => L-Aspartate 4-semialdehyde. Reaction R02291 (PBOR_16140), as in step 2 of module M00017.
3. L-Aspartate 4-semialdehyde => (2S,4S)-4-Hydroxy-2,3,4,5-tetrahydrodipicolinate. Reaction R10147 (PBOR_21050, PBOR_21185, PBOR_27845, PBOR_30750), as in step 3 of module M00527.
4. (2S,4S)-4-Hydroxy-2,3,4,5-tetrahydrodipicolinate => 2,3,4,5-Tetrahydrodipicolinate. Reaction R04198 (PBOR_23165), as in step 4 of module M00527. Alternatively: Reaction R04199 (PBOR_23165), as in step 4 of module M00527.
5. 2,3,4,5-Tetrahydrodipicolinate => N-Succinyl-2-L-amino-6-oxoheptanedioate. Reaction R04365. No gene is listed for this step.
6. N-Succinyl-2-L-amino-6-oxoheptanedioate => N-Succinyl-LL-2,6-diaminoheptanedioate. N-Succinyl-LL-2,6-diaminoheptanedioate + 2-Oxoglutarate <=> N-Succinyl-2-L-amino-6-oxoheptanedioate + L-Glutamate (R04475, EC 2.6.1.17). Catalysed by acetylornithine/N-succinyldiaminopimelate aminotransferase: PBOR_33445.
7. N-Succinyl-LL-2,6-diaminoheptanedioate => LL-2,6-Diaminoheptanedioate. N-Succinyl-LL-2,6-diaminoheptanedioate + H2O <=> Succinate + LL-2,6-Diaminoheptanedioate (R02734, EC 3.5.1.18). Catalysed by succinyl-diaminopimelate desuccinylase: PBOR_12630, PBOR_23810.
8. LL-2,6-Diaminoheptanedioate => meso-2,6-Diaminoheptanedioate. Reaction R02735 (PBOR_15610), as in step 6 of module M00527.
9. meso-2,6-Diaminoheptanedioate => L-Lysine. Reaction R00451 (PBOR_23620), as in step 7 of module M00527.

Tryptophan biosynthesis, chorismate => tryptophan (module M00023, partly present)
1. Chorismate => Anthranilate. Chorismate + Ammonia <=> Anthranilate + Pyruvate + H2O (R00985, EC 4.1.3.27). Catalysed by anthranilate synthase component I: PBOR_23280. Alternatively: Chorismate + L-Glutamine <=> Anthranilate + Pyruvate + L-Glutamate (R00986, EC 4.1.3.27). Catalysed by anthranilate synthase component I: PBOR_23280.
2. Anthranilate => N-(5-Phospho-D-ribosyl)anthranilate. N-(5-Phospho-D-ribosyl)anthranilate + Diphosphate <=> Anthranilate + 5-Phospho-alpha-D-ribose 1-diphosphate (R01073, EC 2.4.2.18). Catalysed by anthranilate phosphoribosyltransferase: PBOR_23275.
3. N-(5-Phospho-D-ribosyl)anthranilate <=> 1-(2-Carboxyphenylamino)-1-deoxy-D-ribulose 5-phosphate (R03509, EC 5.3.1.24). Catalysed by phosphoribosylanthranilate isomerase: PBOR_23265.
4. 1-(2-Carboxyphenylamino)-1-deoxy-D-ribulose 5-phosphate => Indoleglycerol phosphate. 1-(2-Carboxyphenylamino)-1-deoxy-D-ribulose 5-phosphate <=> Indoleglycerol phosphate + CO2 + H2O (R03508, EC 4.1.1.48). Catalysed by indole-3-glycerol phosphate synthase: PBOR_23270.
5. Indoleglycerol phosphate => L-Tryptophan. L-Serine + Indoleglycerol phosphate <=> L-Tryptophan + D-Glyceraldehyde 3-phosphate + H2O (R02722, EC 4.2.1.20). Catalysed by tryptophan synthase alpha chain: PBOR_23255; tryptophan synthase beta chain: PBOR_23260.

Phenylalanine biosynthesis, chorismate => phenylpyruvate => phenylalanine (module M00024, partly present)
1. Chorismate <=> Prephenate (R01715, EC 5.4.99.5). Catalysed by chorismate mutase: PBOR_23285; chorismate mutase: PBOR_28470; 3-deoxy-7-phosphoheptulonate synthase / chorismate mutase: PBOR_31930.
2. Prephenate => Phenylpyruvate. Prephenate <=> Phenylpyruvate + H2O + CO2 (R01373, EC 4.2.1.51). Catalysed by prephenate dehydratase: PBOR_28455.
3. Phenylpyruvate => L-Phenylalanine. L-Phenylalanine + 2-Oxoglutarate <=> Phenylpyruvate + L-Glutamate (R00694, EC 2.6.1.9). Catalysed by histidinol-phosphate aminotransferase: PBOR_23250.

Tyrosine biosynthesis, chorismate => HPP => tyrosine (module M00025, partly present)
1. Chorismate => Prephenate. Reaction R01715 (PBOR_23285, PBOR_28470, PBOR_31930), as in step 1 of module M00024.
2. Prephenate => 3-(4-Hydroxyphenyl)pyruvate. Prephenate + NAD+ <=> 3-(4-Hydroxyphenyl)pyruvate + CO2 + NADH + H+ (R01728, EC 1.3.1.12). Catalysed by prephenate dehydrogenase: PBOR_23245.
3. 3-(4-Hydroxyphenyl)pyruvate => L-Tyrosine. L-Tyrosine + 2-Oxoglutarate <=> 3-(4-Hydroxyphenyl)pyruvate + L-Glutamate (R00734, EC 2.6.1.9). Catalysed by histidinol-phosphate aminotransferase: PBOR_23250.

Isoleucine biosynthesis, pyruvate => 2-oxobutanoate (module M00535, partly present)
1. Pyruvate => (R)-2-Methylmalate. Reaction R07399. No gene is listed for this step.
2. (R)-2-Methylmalate => 2-Methylmaleate. (R)-2-Methylmalate <=> 2-Methylmaleate + H2O (R03896, EC 4.2.1.35). Catalysed by 3-isopropylmalate/(R)-2-methylmalate dehydratase large subunit: PBOR_23025; 3-isopropylmalate/(R)-2-methylmalate dehydratase small subunit: PBOR_23020.
3. 2-Methylmaleate => D-erythro-3-Methylmalate. 2-Methylmaleate + H2O <=> D-erythro-3-Methylmalate (R03898, EC 4.2.1.35). Catalysed by 3-isopropylmalate/(R)-2-methylmalate dehydratase large subunit: PBOR_23025; 3-isopropylmalate/(R)-2-methylmalate dehydratase small subunit: PBOR_23020.
4. D-erythro-3-Methylmalate => 2-Oxobutanoate. 2-Oxobutanoate + CO2 + NADH + H+ <=> D-erythro-3-Methylmalate + NAD+ (R00994, EC 1.1.1.85). Catalysed by 3-isopropylmalate dehydrogenase: PBOR_07840.

Cysteine biosynthesis, methionine => cysteine (module M00609, partly present)
1. L-Methionine => S-Adenosyl-L-methionine. Orthophosphate + Diphosphate + S-Adenosyl-L-methionine <=> ATP + L-Methionine + H2O (R00177, EC 2.5.1.6). Catalysed by S-adenosylmethionine synthetase: PBOR_33635.
2. S-Adenosyl-L-methionine => S-Adenosyl-L-homocysteine. Reaction R10404. No gene is listed for this step.
3. S-Adenosyl-L-homocysteine => S-Ribosyl-L-homocysteine. S-Adenosyl-L-homocysteine + H2O <=> S-Ribosyl-L-homocysteine + Adenine (R00194, EC 3.2.2.9). Catalysed by adenosylhomocysteine nucleosidase: PBOR_07320, PBOR_15460.
4. S-Ribosyl-L-homocysteine => L-Homocysteine. S-Ribosyl-L-homocysteine <=> (S)-4,5-Dihydroxypentane-2,3-dione + L-Homocysteine (R01291, EC 4.4.1.21). Catalysed by S-ribosylhomocysteine lyase: PBOR_07290.
5. L-Homocysteine => L-Cystathionine. Reaction R10305. No gene is listed for this step.
6. L-Cystathionine => L-Cysteine. Reaction R01001. No gene is listed for this step.

Further reactions
* N-Acetyl-L-citrulline => L-Citrulline. N-Acetyl-L-citrulline + H2O <=> Acetate + L-Citrulline (R09107, EC 3.5.1.16). Catalysed by acetylornithine deacetylase: PBOR_18845.
* L-2-Amino-6-oxoheptanedioate => meso-2,6-Diaminoheptanedioate. meso-2,6-Diaminoheptanedioate + NADP+ + H2O <=> L-2-Amino-6-oxoheptanedioate + Ammonia + NADPH + H+ (R02755, EC 1.4.1.16). Catalysed by diaminopimelate dehydrogenase: PBOR_16600.
* L-Threonine => 2-Oxobutanoate. L-Threonine <=> 2-Oxobutanoate + Ammonia (R00996, EC 4.3.1.19). Catalysed by threonine dehydratase: PBOR_03530.
* O-Phospho-L-homoserine => L-Threonine. O-Phospho-L-homoserine + H2O <=> L-Threonine + Orthophosphate (R01466, EC 4.2.3.1). Catalysed by threonine synthase: PBOR_04815, PBOR_07620.
* L-Arogenate => L-Phenylalanine. L-Arogenate <=> L-Phenylalanine + H2O + CO2 (R00691, EC 4.2.1.51). Catalysed by prephenate dehydratase: PBOR_28455.
* D-Ribose 5-phosphate => 5-Phospho-alpha-D-ribose 1-diphosphate. ATP + D-Ribose 5-phosphate <=> AMP + 5-Phospho-alpha-D-ribose 1-diphosphate (R01049, EC 2.7.6.1). Catalysed by ribose-phosphate pyrophosphokinase: PBOR_00195, PBOR_00800.
* 3-Methyl-2-oxobutanoic acid => alpha-Isopropylmalate. alpha-Isopropylmalate + CoA <=> Acetyl-CoA + 3-Methyl-2-oxobutanoic acid + H2O (R01213, EC 2.3.3.13). Catalysed by 2-isopropylmalate synthase: PBOR_05840, PBOR_07800, PBOR_13115.
* alpha-Isopropylmalate => (2R,3S)-3-Isopropylmalate. (2R,3S)-3-Isopropylmalate <=> alpha-Isopropylmalate (R10170, EC 4.2.1.33). Catalysed by 3-isopropylmalate/(R)-2-methylmalate dehydratase large subunit: PBOR_23025; 3-isopropylmalate/(R)-2-methylmalate dehydratase small subunit: PBOR_23020.
* (2R,3S)-3-Isopropylmalate => 4-Methyl-2-oxopentanoate. (2R,3S)-3-Isopropylmalate + NAD+ <=> 4-Methyl-2-oxopentanoate + CO2 + NADH + H+ (R10052, EC 1.1.1.85). Catalysed by 3-isopropylmalate dehydrogenase: PBOR_07840.
* L-Aspartate => L-Asparagine. ATP + L-Aspartate + L-Glutamine + H2O <=> AMP + Diphosphate + L-Asparagine + L-Glutamate (R00578, EC 6.3.5.4). Catalysed by asparagine synthase (glutamine-hydrolysing): PBOR_04360, PBOR_29215.
* L-Glutamate => L-Glutamine. ATP + L-Glutamate + Ammonia <=> ADP + Orthophosphate + L-Glutamine (R00253, EC 6.3.1.2). Catalysed by glutamine synthetase: PBOR_10690, PBOR_20385.
* L-Glutamine => L-Glutamate. 2 L-Glutamate + NADP+ <=> L-Glutamine + 2-Oxoglutarate + NADPH + H+ (R00114, EC 1.4.1.13). Catalysed by glutamate synthase (NADPH) large chain: PBOR_05755; glutamate synthase (NADPH) small chain: PBOR_01795, PBOR_20175.
* Glycine <=> L-Serine. 5,10-Methylenetetrahydrofolate + Glycine + H2O <=> Tetrahydrofolate + L-Serine (R00945, EC 2.1.2.1). Catalysed by glycine hydroxymethyltransferase: PBOR_14695, PBOR_33800.
* L-Serine => Pyruvate. L-Serine <=> Pyruvate + Ammonia (R00220, EC 4.3.1.17, 4.3.1.19). Catalysed by L-serine dehydratase: PBOR_02335, PBOR_02340; threonine dehydratase: PBOR_03530.
* (S)-1-Pyrroline-5-carboxylate => L-Proline. L-Proline + NAD+ <=> (S)-1-Pyrroline-5-carboxylate + NADH + H+ (R01248, EC 1.5.1.2). Catalysed by pyrroline-5-carboxylate reductase: PBOR_06260, PBOR_23055.
* O-Phospho-L-serine => L-Cysteine. O-Phospho-L-serine + Hydrogen sulfide <=> L-Cysteine + Orthophosphate (R07274, EC 2.5.1.47). Catalysed by cysteine synthase: PBOR_00335, PBOR_14845.
* L-Histidinol => L-Histidine. L-Histidinol + 2 NAD+ + H2O <=> L-Histidine + 2 NADH + 2 H+ (R01158, EC 1.1.1.23). Catalysed by histidinol dehydrogenase: PBOR_00765.
* L-Leucine <=> 4-Methyl-2-oxopentanoate. L-Leucine + 2-Oxoglutarate <=> 4-Methyl-2-oxopentanoate + L-Glutamate (R01090, EC 2.6.1.42). Catalysed by branched-chain amino acid aminotransferase: PBOR_28450.

Modules complete in this genome
* Lysine biosynthesis, DAP dehydrogenase pathway, aspartate => lysine (M00526)
* Lysine biosynthesis, DAP aminotransferase pathway, aspartate => lysine (M00527)
* Valine/isoleucine biosynthesis, pyruvate => valine / 2-oxobutanoate => isoleucine (M00019)
* Serine biosynthesis, glycerate-3P => serine (M00020)
* Cysteine biosynthesis, serine => cysteine (M00021)
* Shikimate pathway, phosphoenolpyruvate + erythrose-4P => chorismate (M00022)
* Histidine biosynthesis, PRPP => histidine (M00026)
* Ornithine biosynthesis, glutamate => ornithine (M00028)
* Formaldehyde assimilation, ribulose monophosphate pathway (M00345)
* Citrate cycle, first carbon oxidation, oxaloacetate => 2-oxoglutarate (M00010)
* Glycolysis, core module involving three-carbon compounds (M00002)
* PRPP biosynthesis, ribose-5P => PRPP (M00005)
* Pentose phosphate pathway, non-oxidative phase, fructose-6P => ribose-5P (M00007)
* Proline biosynthesis, glutamate => proline (M00015)
* Methionine biosynthesis, aspartate => homoserine => methionine (M00017)
* Threonine biosynthesis, aspartate => homoserine => threonine (M00018)
* Isoleucine biosynthesis, threonine => 2-oxobutanoate => isoleucine (M00570)
* Pentose phosphate pathway, archaea, fructose-6P => ribose-5P (M00580)
* Leucine biosynthesis, 2-oxoisovalerate => 2-oxoisocaproate (M00432)
* Arginine biosynthesis, ornithine => arginine (M00844)
